# Cardiolipin Biosynthesis CL(15:0/16:0/16:0/16:1(9Z)) (SMP0097770, PW098793)

Organism: Drosophila melanogaster
Category: Metabolite Pathway / Metabolic

## Summary
Cardiolipin (CL) is an important component of the inner mitochondrial membrane where it constitutes about 20% of the total lipid composition. It is essential for the optimal function of numerous enzymes that are involved in mitochondrial energy metabolism (Wikipedia). Cardiolipin biosynthesis occurs mainly in the mitochondria, but there also exists an alternative synthesis route for CDP-diacylglycerol that takes place in the endoplasmic reticulum. This second route may supplement this pathway. All membrane-localized enzymes are coloured dark green in the image. First, dihydroxyacetone phosphate (or glycerone phosphate) from glycolysis is used by the cytosolic enzyme glycerol-3-phosphate dehydrogenase [NAD(+)] to synthesize sn-glycerol 3-phosphate. Second, the mitochondrial outer membrane enzyme glycerol-3-phosphate acyltransferase esterifies an acyl-group to the sn-1 position of sn-glycerol 3-phosphate to form 1-acyl-sn-glycerol 3-phosphate (lysophosphatidic acid or LPA). Third, the enzyme 1-acyl-sn-glycerol-3-phosphate acyltransferase converts LPA into phosphatidic acid (PA or 1,2-diacyl-sn-glycerol 3-phosphate) by esterifying an acyl-group to the sn-2 position of the glycerol backbone. PA is then transferred to the inner mitochondrial membrane to continue cardiolipin synthesis. Fourth, magnesium-dependent phosphatidate cytidylyltransferase catalyzes the conversion of PA into CDP-diacylglycerol. Fifth, CDP-diacylglycerol--glycerol-3-phosphate 3-phosphatidyltransferase synthesizes phosphatidylglycerophosphate (PGP). Sixth, phosphatidylglycerophosphatase and protein-tyrosine phosphatase dephosphorylates PGP to form phosphatidylglycerol (PG). Last, cardiolipin synthase catalyzes the synthesis of cardiolipin by transferring a phosphatidyl group from a second CDP-diacylglycerol to PG. It requires a divalent metal cation cofactor.

## Steps
1. NADH + Dihydroxyacetone phosphate + Hydrogen Ion => NAD + Glycerol 3-phosphate; enzyme: Glycerol-3-phosphate dehydrogenase [NAD(+)], cytoplasmic (Gpdh)
2. Pentadecanoyl-CoA + Glycerol 3-phosphate => Coenzyme A + LPA(15:0/0:0); enzyme: BcDNA.GH07066 (mino)
3. Palmityl-CoA + LPA(15:0/0:0) => Coenzyme A + PA(15:0/16:0); enzyme: 1-acyl-sn-glycerol-3-phosphate acyltransferase (Agpat1)
4. Transport: PA(15:0/16:0) [Mitochondrial Outer Membrane] => PA(15:0/16:0) [Mitochondrial Inner Membrane]
5. Cytidine triphosphate + PA(15:0/16:0) => CDP-DG(15:0/16:0) + Pyrophosphate; enzyme: Phosphatidate cytidylyltransferase (CdsA-RA); EC 2.7.7.41
6. CDP-DG(15:0/16:0) + Glycerol 3-phosphate => Cytidine monophosphate + PGP(15:0/16:0); enzyme: CDP-diacylglycerol--glycerol-3-phosphate 3-phosphatidyltransferase (PL D); EC 2.7.8.5
7. PGP(15:0/16:0) + Water => PG(15:0/16:0) + Phosphate; enzyme: Phosphatidylglycerophosphatase and protein-tyrosine phosphatase 1 (PTPMT1)
8. PG(15:0/16:0) + CDP-DG(16:0/16:1(9Z)) => Cytidine monophosphate + CL(15:0/16:0/16:0/16:1(9Z)); enzyme: Probable cardiolipin synthase (CMP-forming) (CLS)

## Linked pathways
Glycolysis via Dihydroxyacetone phosphate

## Proteins
Phosphatidate cytidylyltransferase (CdsA-RA, B6IDT4); BcDNA.GH07066 (mino, Q9Y137); 1-acyl-sn-glycerol-3-phosphate acyltransferase (Agpat1, Q9VYJ4); Glycerol-3-phosphate dehydrogenase [NAD(+)], cytoplasmic (Gpdh, Q9VML0); CDP-diacylglycerol--glycerol-3-phosphate 3-phosphatidyltransferase (PL D, Q9VE36); Phosphatidylglycerophosphatase and protein-tyrosine phosphatase 1 (PTPMT1, Q9VCI6); Probable cardiolipin synthase (CMP-forming) (CLS, Q9VBN4)

## Metabolites
CDP-DG(15:0/16:0); CDP-DG(16:0/16:1(9Z)); CL(15:0/16:0/16:0/16:1(9Z)); Coenzyme A; Cytidine monophosphate; Cytidine triphosphate; Dihydroxyacetone phosphate; Glycerol 3-phosphate; Hydrogen Ion; LPA(15:0/0:0); NAD; NADH; PA(15:0/16:0); PG(15:0/16:0); PGP(15:0/16:0); Palmityl-CoA; Pentadecanoyl-CoA; Phosphate; Pyrophosphate; Water

## References
PMID 21676256, PMID 22409430, PMID 21985965, PMID 10731132, PMID 12537568, PMID 12537572